Pathway: Monobactam biosynthesis - Helicobacter pylori Puno120
KEGG pathway hep00261
Organism: Helicobacter pylori Puno120 (Prokaryotes > Bacteria > Campylobacterota > Helicobacter)
Genes are placed on KEGG's reference pathway by orthology. The organism may not use every step.
Class: Metabolism > Biosynthesis of other secondary metabolites

Reactions:
* L-Aspartate => 4-Phospho-L-aspartate. ATP + L-Aspartate <=> ADP + 4-Phospho-L-aspartate (R00480, EC 2.7.2.4). Catalysed by aspartate kinase: HPPN120_06015.
* Pyruvate + L-Aspartate 4-semialdehyde => (2S,4S)-4-Hydroxy-2,3,4,5-tetrahydrodipicolinate. L-Aspartate 4-semialdehyde + Pyruvate <=> (2S,4S)-4-Hydroxy-2,3,4,5-tetrahydrodipicolinate + H2O (R10147, EC 4.3.3.7). Catalysed by 4-hydroxy-tetrahydrodipicolinate synthase: HPPN120_02205.
* (2S,4S)-4-Hydroxy-2,3,4,5-tetrahydrodipicolinate => 2,3,4,5-Tetrahydrodipicolinate. 2,3,4,5-Tetrahydrodipicolinate + NAD+ + H2O <=> (2S,4S)-4-Hydroxy-2,3,4,5-tetrahydrodipicolinate + NADH + H+ (R04198, EC 1.17.1.8). Catalysed by 4-hydroxy-tetrahydrodipicolinate reductase: HPPN120_02465.
* (2S,4S)-4-Hydroxy-2,3,4,5-tetrahydrodipicolinate => 2,3,4,5-Tetrahydrodipicolinate. 2,3,4,5-Tetrahydrodipicolinate + NADP+ + H2O <=> (2S,4S)-4-Hydroxy-2,3,4,5-tetrahydrodipicolinate + NADPH + H+ (R04199, EC 1.17.1.8). Catalysed by 4-hydroxy-tetrahydrodipicolinate reductase: HPPN120_02465.

Other genes on the map:
* HPPN120_05815: aspartate-semialdehyde dehydrogenase [K00133; EC 1.2.1.11]
